One subsystem of Staphylococcus aureus subsp. aureus JH1 SEED model (ModelSEED/ProjectNotebooks), a genome-scale metabolic model of Staphylococcus aureus subsp. aureus JH1: 4 reactions and 4 genes.

reaction | equation | compartment | EC | gene rule | PMID
N-Formimino-L-glutamate formiminohydrolase | L-Glutamate + Formamide => H2O + N-Formimino-L-glutamate | cytosol | 3.5.3.8 | peg.1850 | -
4-imidazolone-5-propanoate amidohydrolase | H2O + 4-Imidazolone-5-propanoate => N-Formimino-L-glutamate | cytosol | 3.5.2.7 | peg.1847 | -
4,5-Dihydro-4-oxo-5-imidazolepropanoate hydro-lyase | 4-Imidazolone-5-propanoate <=> H2O + Urocanate | cytosol | 4.2.1.49 | peg.1848 | -
L-Histidine ammonia-lyase | L-Histidine => NH3 + Urocanate | cytosol | 4.3.1.3 | peg.980 | -

Subsystem: Histidine Degradation